output_orthofinder_from_sf301 (PaulineGHG/aucomana): photorespiration
Organism: an organism or community that the file does not name
3 reactions and 4 genes.

1. serine hydroxymethyltransferase
   L-serine + a tetrahydrofolate <-> a 5,10-methylenetetrahydrofolate + glycine + H2O  (cytosol)
   Genes: c3073

2. glycine decarboxylase, P protein of glycine cleavage system
   glycine + a tetrahydrofolate + NAD+ <-> a 5,10-methylenetetrahydrofolate + ammonium + CO2 + NADH  (cytosol)
   Genes: (c3483) or (c3485)

3. phosphoglycolate phosphatase
   H2O + 2-phosphoglycolate -> glycolate + phosphate  (cytosol)
   Genes: c4155